One subsystem of . (ModelSEED/MicrobiomeNotebooks), a genome-scale metabolic model of Phocaeicola vulgatus ATCC 8482: 13 reactions and 9 genes.
The model file names no subsystems; reactions are grouped by the subsystem or pathway that their identifiers have in BiGG, VMH, KEGG or MetaCyc, so a group may be only a fragment of its pathway.

- ATP + PAN -> ADP + H+ + 4-phosphopantothenate in the cytosol. ATP:pantothenate 4'-phosphotransferase (EC 2.7.1.33), encoded by FDDJJK_13220 or FDDJJK_19775.
- CTP + L-Cysteine + 4-phosphopantothenate -> PPi + CMP + 2 H+ + (R)-4'-Phosphopantothenoyl-L-cysteine in the cytosol. (R)-4'-Phosphopantothenate:L-cysteine ligase (EC 6.3.2.5), encoded by FDDJJK_14935.
- H+ + (R)-4'-Phosphopantothenoyl-L-cysteine -> CO2 + Phosphopantetheine in the cytosol. N-[(R)-4'-Phosphopantothenoyl]-L-cysteine carboxy-lyase (EC 4.1.1.36), encoded by FDDJJK_14935.
- ATP + Phosphopantetheine -> PPi + Dephospho-CoA in the cytosol. ATP:pantetheine-4'-phosphate adenylyltransferase (EC 2.7.7.3), encoded by FDDJJK_06415.
- ATP + Dephospho-CoA -> ADP + CoA + H+ in the cytosol. ATP:dephospho-CoA 3'-phosphotransferase (EC 2.7.1.24), encoded by FDDJJK_19680.
- ATP + L-Cysteine + 4-phosphopantothenate -> PPi + AMP + 2 H+ + (R)-4'-Phosphopantothenoyl-L-cysteine in the cytosol. (R)-4'-Phosphopantothenate:L-cysteine ligase (EC 6.3.2.5, 6.3.2.51), encoded by FDDJJK_14935.
- ATP + N-Pantothenoylcysteine -> ADP + H+ + (R)-4'-Phosphopantothenoyl-L-cysteine in the cytosol. ATP:pantothenate 4'-phosphotransferase (EC 2.7.1.33), encoded by FDDJJK_13220.
- NADP + Pantoate <-> NADPH + H+ + 2-Dehydropantoate in the cytosol. (R)-Pantoate:NADP+ 2-oxidoreductase (EC 1.1.1.169), encoded by FDDJJK_13185 or FDDJJK_06255.
- H2O + 3-Methyl-2-oxobutanoate + 5-10-Methylenetetrahydrofolate <-> Tetrahydrofolate + 2-Dehydropantoate in the cytosol. 5,10-Methylenetetrahydrofolate:3-methyl-2-oxobutanoate hydroxymethyltransferase (EC 2.1.2.11), encoded by FDDJJK_14155.
- ATP + Pantetheine -> ADP + H+ + Phosphopantetheine in the cytosol. ATP:pantothenate 4'-phosphotransferase (EC 2.7.1.33, 2.7.1.34), encoded by FDDJJK_13220 or FDDJJK_19775.
- NADPH + H+ + ALCTT <-> NADP + 2,3-Dihydroxy-isovalerate in the cytosol. 2,3-Dihydroxy-3-methylbutanoate:NADP+ oxidoreductase (isomerizing) (EC 1.1.1.86), encoded by FDDJJK_13185.
- 2,3-Dihydroxy-isovalerate -> H2O + 3-Methyl-2-oxobutanoate in the cytosol. 2,3-Dihydroxy-3-methylbutanoate hydro-lyase (EC 4.2.1.9), encoded by FDDJJK_13165.
- CoA + apo-ACP -> Adenosine 3-5-bisphosphate + ACP in the cytosol. CoA:apo-[acyl-carrier-protein] pantetheinephosphotransferase (EC 2.7.8.-, 2.7.8.7), no gene assigned.

Genes: FDDJJK_14935, FDDJJK_13165, FDDJJK_19680, FDDJJK_06415, FDDJJK_13220, FDDJJK_19775, FDDJJK_13185, FDDJJK_06255, FDDJJK_14155

Subsystem: Pantothenate and CoA biosynthesis